103621.21 (emmamglass/ProbioticsAndWomensHealth): Citrate cycle (TCA cycle)
Organism: Actinomyces urogenitalis
12 reactions and 13 genes.
The model file names no subsystems; reactions are grouped by the subsystem or pathway that their identifiers have in BiGG, VMH, KEGG or MetaCyc, so a group may be only a fragment of its pathway.
Identifiers like actc:CHIBA101_0642 are KEGG genes, often of other species, which seem to stand in for this genome's matching genes.

1. Complex_II, EC 1.3.5.1
   Succinate + Q <-> QH2 + Fumarate  (cytosol)
   Genes: actc:CHIBA101_0642 or ane:AN27039_0248 or actz:CWT12_10175

2. Fumarate Hydratase, EC 4.2.1.2
   L-Malate <-> H2O + Fumarate  (cytosol)
   Genes: ccv:CCV52592_0433 or actz:CWT12_04560

3. Succinate Thiokinase, EC 6.2.1.5
   ATP + CoA + Succinate <-> Succinyl-CoA + ADP + Phosphate  (cytosol)
   Genes: ard:AXF14_00935 or ard:AXF14_00930

4. 2-oxoacid dehydrogenase family protein, EC 2.3.1.61
   Succinyl-CoA + Dihydrolipoamide-E <-> S-Succinyldihydrolipoamide-E + CoA  (cytosol)
   Genes: aos:AXE84_10450

5. 2-oxoglutarate dehydrogenase E1 component, putative / oxoglutarate decarboxylase, putative / alpha-ketoglutaric dehydrogenase, putative, EC 1.2.4.2
   3-Carboxy-1-hydroxypropyl-ThPP + Enzyme N6-(lipoyl)lysine <-> TPP + S-Succinyldihydrolipoamide-E  (cytosol)
   Genes: ard:AXF14_01190

6. 2-Oxoglutarate Dehydrogenase E1 Component, Putative / Oxoglutarate Decarboxylase, Putative / Alpha-Ketoglutaric Dehydrogenase, Putative, EC 1.2.4.2
   2-Oxoglutarate + TPP + H+ -> 3-Carboxy-1-hydroxypropyl-ThPP + CO2  (cytosol)
   Genes: ard:AXF14_01190

7. Malate Dehydrogenase (Nad), EC 1.1.1.299, 1.1.1.37
   L-Malate + NAD <-> NADH + Oxaloacetate + H+  (cytosol)
   Genes: air:NCTC12972_00315

8. Citrate Synthase, EC 2.3.3.1, 2.3.3.16, 2.3.3.3
   H2O + Acetyl-CoA + Oxaloacetate -> Citrate + CoA + H+  (cytosol)
   Genes: asla:NCTC11923_02661

9. Aconitate Hydratase, EC 4.2.1.3, 4.2.1.4
   Citrate <-> H2O + cis-Aconitate  (cytosol)
   Genes: acq:AM609_05655

10. Aconitate Hydratase, Cytoplasmic, Putative / Citrate Hydro-Lyase/Aconitase, Putative, EC 4.2.1.3
   cis-Aconitate + H2O <-> Isocitrate  (cytosol)
   Genes: acq:AM609_05655

11. Isocitrate:Nadp+ Oxidoreductase, EC 1.1.1.42
   Isocitrate + NADP <-> NADPH + H+ + Oxalosuccinate  (cytosol)
   Genes: avc:NCTC10951_01410

12. IDH (ambiguous), EC 1.1.1.42, 4.1.1.-
   Oxalosuccinate + H+ -> CO2 + 2-Oxoglutarate  (cytosol)
   Genes: avc:NCTC10951_01410

Genes: actc:CHIBA101_0642, ane:AN27039_0248, actz:CWT12_10175, ard:AXF14_00935, ard:AXF14_00930, air:NCTC12972_00315, aos:AXE84_10450, ccv:CCV52592_0433, actz:CWT12_04560, asla:NCTC11923_02661, avc:NCTC10951_01410, acq:AM609_05655, ard:AXF14_01190